Path2Models BMID000000141732: Valine, leucine and isoleucine degradation
Organism: Pasteurella multocida (strain HN06)
10 reactions and 7 genes.
The model assigns no subsystems; reactions are grouped by the KEGG pathway of their KEGG reaction, so a group may be only a fragment of its pathway. Arrows are two-way because the pipeline did not curate directions.

reaction | equation | compartment | EC | gene rule | PMID
MNXR5949_i: L-Isoleucine:oxygen oxidoreductase (deaminating) | H2O + L-isoleucine zwitterion + dioxygen <=> NH4(+) + hydrogen peroxide + (S)-3-methyl-2-oxovalerate | intracellular | 1.4.3.2 | PMCN06_0596 | -
MNXR31743_i: L-Isoleucine:2-oxoglutarate aminotransferase | 2-oxoglutarate + L-isoleucine zwitterion <=> (S)-3-methyl-2-oxovalerate + L-glutamate | intracellular | 2.6.1.42, 2.6.1.67 | PMCN06_0596 | -
MNXR60447_i: R07603 | 2 H(+) + (S)-3-methyl-2-oxovalerate + Thiamine diphosphate <=> CO(2) + 2-Methyl-1-hydroxybutyl-TPP | intracellular | 1.2.4.4 | PMCN06_0971 | -
MNXR60448_i: R07604 | H(+) + [Dihydrolipoyllysine-residue (2-methylpropanoyl)transferase] S-(2-methylbutanoyl)dihydrolipoyllysine + Thiamine diphosphate <=> 2-Methyl-1-hydroxybutyl-TPP + Enzyme N6-(lipoyl)lysine | intracellular | 1.2.4.4 | PMCN06_0971 | -
MNXR60456_i: enzyme N6-(dihydrolipoyl)lysine:NAD+ oxidoreductase | H(+) + NADH(2-) + Enzyme N6-(lipoyl)lysine <=> dihydrolipoylprotein + NAD(+) | intracellular | 1.8.1.4 | PMCN06_0971 or PMCN06_1014 or PMCN06_1015 or PMCN06_0972 or PMCN06_0973 | -
MNXR59455_i: (S)-2-methylbutanoyl-CoA:enzyme N6-(dihydrolipoyl)lysine S-(2-methylbutanoyl)transferase | dihydrolipoylprotein + 2-methylbutanoyl-CoA <=> CoA + [Dihydrolipoyllysine-residue (2-methylpropanoyl)transferase] S-(2-methylbutanoyl)dihydrolipoyllysine | intracellular | 2.3.1.168 | PMCN06_0971 | -
MNXR5732_i: L-leucine:NAD+ oxidoreductase (deaminating) | H(+) + NADH(2-) + NH4(+) + 4-methyl-2-oxopentanoate <=> L-leucine zwitterion + H2O + NAD(+) | intracellular | 1.4.1.9 | PMCN06_0596 | -
MNXR31792_i: L-Leucine:2-oxoglutarate aminotransferase | 4-methyl-2-oxopentanoate + L-glutamate <=> L-leucine zwitterion + 2-oxoglutarate | intracellular | 2.6.1.42, 2.6.1.6, 2.6.1.67 | PMCN06_0596 | -
MNXR32586_i: L-Valine:2-oxoglutarate aminotransferase | 3-methyl-2-oxobutanoate + L-glutamate <=> L-valine zwitterion + 2-oxoglutarate | intracellular | 2.6.1.42, 2.6.1.6 | PMCN06_0596 or PMCN06_1256 | -
MNXR14818_i: L-Valine:NAD+ oxidoreductase(deaminating) | H(+) + NADH(2-) + NH4(+) + 3-methyl-2-oxobutanoate <=> L-valine zwitterion + H2O + NAD(+) | intracellular | 1.4.1.23, 1.4.1.9 | PMCN06_0596 or PMCN06_1256 | -